Sulfur metabolism in Xylella fastidiosa (strain 9a5c)
Subsystem of Path2Models BMID000000141977, a genome-scale metabolic model of Xylella fastidiosa (strain 9a5c). It holds 11 reactions and 9 genes.
The model assigns no subsystems; reactions are grouped by the KEGG pathway of their KEGG reaction, so a group may be only a fragment of its pathway. Arrows are two-way because the pipeline did not curate directions.

reaction | equation | compartment | EC | gene rule | PMID
MNXR30965_i: O3-acetyl-L-serine:hydrogen-sulfide 2-amino-2-carboxyethyltransferase | acetate + L-cysteine zwitterion ⇌ O-acetyl-L-serine zwitterion + hydrogen sulfide | intracellular | 2.5.1.47, 2.5.1.49, 2.5.1.65, 4.2.99.8 | XF0128 or XF0831 | -
MNXR32404_i: O4-succinyl-L-homoserine:hydrogen sulfide S-(3-amino-3-carboxypropyl)transferase | O-succinyl-L-homoserinate(1-) + hydrogen sulfide ⇌ homocysteine zwitterion + succinate(2-) | intracellular | 2.5.1.-, 2.5.1.48, 4.2.99.9 | XF0864 | -
MNXR32737_i: hydrogen-sulfide:NADP+ oxidoreductase | 3 H2O + 3 NADP(+) + hydrogen sulfide ⇌ 3 H(+) + 3 NADPH + HSO(3)(-) | intracellular | 1.8.1.2, 1.8.2.2 | XF1498 or XF1499 | -
MNXR4102_i: adenosine 3',5'-bisphosphate,sulfite:oxidized-thioredoxin oxidoreductase (3'-phosphoadenosine-5'-phosphosulfate -forming) | H(+) + thioredoxin disulfide + adenosine 3',5'-bisphosphate + HSO(3)(-) ⇌ thioredoxin + 3'-phosphoadenosine-5'-phosphosulfate | intracellular | 1.8.4.8 | XF1497 | -
MNXR513_i: ATP:adenylylsulfate 3'-phosphotransferase | H(+) + 3'-phosphoadenosine-5'-phosphosulfate + ADP ⇌ adenosine 5'-phosphosulfate + ATP | intracellular | 2.7.1.25 | XF1501 or XF0187 | -
MNXR4764_i: ATP:sulfate adenylyltransferase | H(+) + ATP + sulfate ⇌ diphosphate(3-) + adenosine 5'-phosphosulfate | intracellular | 2.7.7.4 | XF1500 or XF1501 | -
MNXR966_i: 3'-Phospho-5'-adenylyl sulfate 3'-phosphohydrolase | H2O + 3'-phosphoadenosine-5'-phosphosulfate ⇌ adenosine 5'-phosphosulfate + phosphate | intracellular | 3.1.3.7 | XF0187 or XF1501 | -
MNXR4859_i: ADP:sulfate adenylyltransferase | H(+) + sulfate + ADP ⇌ adenosine 5'-phosphosulfate + phosphate | intracellular | 2.7.7.5 | XF1500 or XF1501 | -
MNXR5457_i: Adenylylsulfate sulfohydrolase | H2O + adenosine 5'-phosphosulfate ⇌ 2 H(+) + AMP + sulfate | intracellular | 3.6.2.1 | XF1500 or XF1501 | -
MNXR56739_i: Hydrogen-sulfide:ferredoxin oxidoreductase | 8 H(+) + 3 reduced ferredoxin + HSO(3)(-) ⇌ 3 oxidized ferredoxin + 3 H2O + hydrogen sulfide | intracellular | 1.8.7.1 | XF1498 or XF1499 | -
MNXR56720_i: hydrogen-sulfide:acceptor oxidoreductase | 3 H2O + hydrogen sulfide + an oxidized electron acceptor ⇌ 6 H(+) + AH2 + HSO(3)(-) | intracellular | 1.8.99.1 | XF1498 or XF1499 | -

Genes: XF1500, XF1501, XF0187, XF0864, XF0128, XF0831, XF1497, XF1498, XF1499